TcruziCLBrener (maureencarey/paradigm): Intracellular demand
Organism: an organism or community that the file does not name
1 reaction.
The model file names no subsystems; reactions are grouped by the subsystem or pathway that their identifiers have in BiGG, VMH, KEGG or MetaCyc, so a group may be only a fragment of its pathway.

Boundary reactions, cytosol, leaves the system: biomass.